Citrate cycle (TCA cycle) in an organism or community that the file does not name
Subsystem of TBepi2754_SEED_model (joshamilton/Hamilton_acI_2017), a genome-scale metabolic model of an organism or community that the file does not name. It holds 10 reactions and 8 genes.
The model file names no subsystems; reactions are grouped by the subsystem or pathway that their identifiers have in BiGG, VMH, KEGG or MetaCyc, so a group may be only a fragment of its pathway.

1. Isocitrate:NADP+ oxidoreductase (decarboxylating) (rxn01387_c0), EC 1.1.1.42
   NADP + Isocitrate <-> H+ + Oxalosuccinate + NADPH  (cytosol_0)
   Genes: TBepi2754_CDS_1616

2. Oxalosuccinate:NADP+ oxidoreductase (decarboxylating) (rxn00199_c0), EC 1.1.1.42
   H+ + Oxalosuccinate -> CO2 + 2-Oxoglutarate  (cytosol_0)
   Genes: TBepi2754_CDS_1616

3. 2-Oxoglutarate:Thiamin diphosphate 2-oxidoreductase(decarboxylating (rxn00441_c0), EC 1.2.4.2
   H+ + 2-Oxoglutarate + TPP -> 3-Carboxy-1-hydroxypropyl-ThPP + CO2  (cytosol_0)
   Genes: TBepi2754_CDS_2047

4. 3-Carboxy-1-hydroxypropyl-ThPP:lipoamde (rxn02376_c0), EC 1.2.4.2
   Lipoamide + 3-Carboxy-1-hydroxypropyl-ThPP <-> S-Succinyldihydrolipoamide + TPP  (cytosol_0)
   Genes: TBepi2754_CDS_2047

5. (S)-malate:NAD+ oxidoreductase (rxn00248_c0), EC 1.1.1.37
   L-Malate + NAD <-> H+ + Oxaloacetate + NADH  (cytosol_0)
   Genes: TBepi2754_CDS_1617

6. Citrate oxaloacetate-lyase ((pro-3S)-CH2COO- -> acetyl-CoA) (rxn00256_c0), EC 2.3.3.1
   Oxaloacetate + H2O + Acetyl-CoA -> Citrate + H+ + CoA  (cytosol_0)
   Genes: TBepi2754_CDS_1725

7. citrate hydro-lyase (rxn00974_c0), EC 4.2.1.3
   Citrate <-> cis-Aconitate + H2O  (cytosol_0)
   Genes: unknown gene and TBepi2754_CDS_2575

8. isocitrate hydro-lyase (rxn01388_c0), EC 4.2.1.3
   Isocitrate <-> cis-Aconitate + H2O  (cytosol_0)
   Genes: unknown gene and TBepi2754_CDS_2575

9. (S)-Malate hydro-lyase (rxn00799_c0), EC 4.2.1.2
   L-Malate <-> H2O + Fumarate  (cytosol_0)
   Genes: TBepi2754_CDS_2240

10. Succinate:CoA ligase (ADP-forming) (rxn00285_c0), EC 6.2.1.4
   Succinate + ATP + CoA <-> Succinyl-CoA + Phosphate + ADP  (cytosol_0)
   Genes: TBepi2754_CDS_1624 and TBepi2754_CDS_1623

Genes: TBepi2754_CDS_1616, TBepi2754_CDS_1617, TBepi2754_CDS_2575, TBepi2754_CDS_2047, TBepi2754_CDS_2240, TBepi2754_CDS_1725, TBepi2754_CDS_1624, TBepi2754_CDS_1623